One subsystem of TgondiiRH (maureencarey/paradigm), a genome-scale metabolic model of an organism or community that the file does not name: 28 reactions.
The model file names no subsystems; reactions are grouped by the subsystem or pathway that their identifiers have in BiGG, VMH, KEGG or MetaCyc, so a group may be only a fragment of its pathway.

- Diphosphate [cytoplasm] → Diphosphate [mitochondrion]. Diphopshate transporter, mitochondrial, no gene assigned.
- L-Malate [cytoplasm] + Phosphate [mitochondrion] → L-Malate [mitochondrion] + Phosphate [cytoplasm]. Malate transport  mitochondrial, no gene assigned.
- Glyoxylate [cytoplasm] → Glyoxylate [mitochondrion]. Glyoxylate transport, mitochondrial, no gene assigned.
- Acetyl-CoA [cytoplasm] ⇌ Acetyl-CoA [mitochondrion]. ACCOAtm, no gene assigned.
- L-Carnitine [mitochondrion] → L-Carnitine [cytoplasm]. L carnitine transport out of mitochondria via diffusion, no gene assigned.
- ADP [cytoplasm] + ATP [mitochondrion] → ADP [mitochondrion] + ATP [cytoplasm]. ADP/ATP transporter, mitochondrial (EC 2.7.4.6), no gene assigned.
- CO2 [cytoplasm] → CO2 [mitochondrion]. CO2 transport  diffusion   mitochondrial, no gene assigned.
- O2 [cytoplasm] → O2 [mitochondrion]. O2 transport  diffusion, no gene assigned.
- Superoxide anion [cytoplasm] → Superoxide anion [mitochondrion]. Superoxide anion transport via diffusion (mitochondria), no gene assigned.
- L_Glutamine [cytosol] → L-Glutamine [mitochondrion]. L-glutamine transport via electroneutral transporter, no gene assigned.
- H+ [cytoplasm] + Ornithine [mitochondrion] → H+ [mitochondrion] + Ornithine [cytoplasm]. Ornithine mitochondrial transport via proton antiport, no gene assigned.
- 2 Oxoadipate [mitochondrion] → 2 Oxoadipate [cytoplasm]. 2 oxoadipate transport out of mitochondria via diffusion, no gene assigned.
- L_Proline [cytosol] → L-Proline [mitochondrion]. L proline transport  mitochondrial, no gene assigned.
- Octanoyl-CoA (n-C8:0CoA) [cytoplasm] → Octanoyl-CoA (n-C8:0CoA) [mitochondrion]. Octanoyl-CoA transport, diffusion, no gene assigned.
- L-Carnitine [mitochondrion] + Hexadecenoate (n-C16:1) [cytoplasm] → L-Carnitine [cytoplasm] + Hexadecenoate (n-C16:1) [mitochondrion]. Transport of Hexadecenoate (N-C16:1) via Carnitine Antiport, Mitochondrial, no gene assigned.
- L-Carnitine [mitochondrion] + L-Palmitoylcarnitine [cytoplasm] → L-Carnitine [cytoplasm] + L-Palmitoylcarnitine [mitochondrion]. Hexadecanoyl-l-carnitine:carnitine antiport (Cytosol to mitochondira), no gene assigned.
- Octadecenoyl-CoA (n-C18:1CoA) [cytoplasm] → Octadecenoyl-CoA (n-C18:1CoA) [mitochondrion]. Postulated transport reaction, no gene assigned.
- Decanoyl-CoA (n-C10:0CoA) [cytoplasm] → Decanoyl-CoA (n-C10:0CoA) [mitochondrion]. HMR 0182, no gene assigned.
- DADP [mitochondrion] + DUTP [cytoplasm] → DADP [cytoplasm] + DUTP [mitochondrion]. DUTP transport via dADP antiport, no gene assigned.
- DADP [mitochondrion] + DCTP [cytoplasm] → DADP [cytoplasm] + DCTP [mitochondrion]. DCTP transport via dADP antiport, no gene assigned.
- ADP [mitochondrion] + DUTP [cytoplasm] → ADP [cytoplasm] + DUTP [mitochondrion]. DUTP transport via ADP antiport, no gene assigned.
- DCTP [cytoplasm] → DCTP [mitochondrion]. Transport of dCTP into mitochondria, no gene assigned.
- Fumarate [mitochondrion] + Succinate [cytoplasm] → Fumarate [cytoplasm] + Succinate [mitochondrion]. Succinate fumarate transport  mitochondrial, no gene assigned.
- Fumarate [cytoplasm] + Phosphate [mitochondrion] → Fumarate [mitochondrion] + Phosphate [cytoplasm]. Fumarate transport, mitochondrial, no gene assigned.
- FADH2 [mitochondrion] + Fumarate [cytoplasm] → FAD [mitochondrion] + Succinate [cytoplasm]. Fumarate reductase  cytosolicmitochondrial (EC 1.3.99.1, 1.3.5.1), no gene assigned.
- L-Malate [cytoplasm] + Succinate [mitochondrion] → L-Malate [mitochondrion] + Succinate [cytoplasm]. Dicarboxylate transport, mitochondrial, no gene assigned.
- 2-Oxoglutarate [cytoplasm] + Succinate [mitochondrion] → 2-Oxoglutarate [mitochondrion] + Succinate [cytoplasm]. Mitochondrial Carrier (MC) TCDB:2.A.29.2.2, no gene assigned.
- H+ [cytoplasm] + Isocitrate [cytoplasm] + Succinate [mitochondrion] → H+ [mitochondrion] + Isocitrate [mitochondrion] + Succinate [cytoplasm]. Mitochondrial Carrier (MC) TCDB:2.A.29.7.2, no gene assigned.

Subsystem: Transport, Mitochondrial